One subsystem of 1121360.3 (emmamglass/ProbioticsAndWomensHealth), a genome-scale metabolic model of Corynebacterium freiburgense DSM 45254: 7 reactions and 3 genes.
The model file names no subsystems; reactions are grouped by the subsystem or pathway that their identifiers have in BiGG, VMH, KEGG or MetaCyc, so a group may be only a fragment of its pathway.
Gene identifiers with a prefix, such as cei:CEPID_06660, appear to be sequence matches in KEGG and can belong to other species.

- delta-Carotene → alpha-Carotene in the cytosol. RXN1F-148 (EC 5.5.1.-, 5.5.1.19), encoded by cei:CEPID_06660.
- Lycopene → gamma-Carotene in the cytosol. Lycopene Beta-Cyclase (EC 5.5.1.19), encoded by cei:CEPID_06660 or ccap:AES38_13995.
- Neurosporene → beta-Zeacarotene in the cytosol. RXN-8038 (EC 5.5.1.-, 5.5.1.19), encoded by cei:CEPID_06660.
- beta-Zeacarotene → 7,8-Dihydro-beta-carotene in the cytosol. Carotenoid Beta-End Group Lyase (Decyclizing) (EC 5.5.1.19), encoded by cei:CEPID_06660.
- 2 Geranylgeranyl diphosphate → PPi + H+ + Prephytoene diphosphate in the cytosol. Prephytoene-Diphosphate Synthase (EC 2.5.1.32, 2.5.1.99), encoded by cmd:B841_05575.
- Prephytoene diphosphate ⇌ 15-cis-Phytoene + PPi + H+ in the cytosol. Prephytoene-Diphosphate Synthase (EC 2.5.1.32), encoded by cmd:B841_05575.
- Prephytoene diphosphate ⇌ Phytoene + PPi + H+ in the cytosol. PSase (EC 2.5.1.32), encoded by cmd:B841_05575.

Subsystem: Carotenoid biosynthesis